AGORA2 Escherichia coli BCE019 MS 13: Tryptophan metabolism
Organism: Escherichia coli BCE019 MS 13
18 reactions and 27 genes.

1. 5-Hydroxy-L-Tryptophan Decarboxy-Lyase (5HLTDL), EC 4.1.1.28
   5-hydroxy-L-tryptophan + H+ → CO2 + Serotonin  (cytosol)
   Genes: WP_001385005.1 or ECBCE019MS13_RS03550
   MetaNetX MNXR95078

2. 5-Hydroxykynurenamine Decarboxy-Lyase (5HXKYNDCL), EC 4.1.1.28
   5-hydroxykynurenine + H+ → 5-Hydroxykynurenamine + CO2  (cytosol)
   Genes: WP_001385005.1 or ECBCE019MS13_RS03550
   MetaNetX MNXR279

3. Acetyl Coenzyme A C-Acetyltransferase (ACACT1r), EC 2.3.1.9
   2 Acetyl-CoA ⇌ Acetoacetyl-CoA + CoA  (cytosol)
   Genes: (ECBCE019MS13_RS12110 or WP_001698771.1 or WP_000438725.1 or ECBCE019MS13_RS12690 or ECBCE019MS13_RS04055) or (ECBCE019MS13_RS12110 or ECBCE019MS13_RS09650 or WP_000786547.1 or ECBCE019MS13_RS12690 or WP_000656030.1 or ECBCE019MS13_RS04055)
   Rhea 21039; KEGG R00238; MetaNetX MNXR95194

4. anthranilate synthase (ANS), EC 4.1.3.27
   chorismate + L-glutamine → anthranilate + L-glutamate + H+ + Pyruvate  (cytosol)
   Genes: 1116115.3.1373_2_5.peg or 1116115.3.1374_1.peg
   MetaNetX MNXR32743

5. anthranilate phosphoribosyltransferase (ANPRT), EC 2.4.2.18
   anthranilate + 5-Phospho-alpha-D-ribose 1-diphosphate → Diphosphate + N-(5-Phospho-D-ribosyl)anthranilate  (cytosol)
   Genes: 1116115.3.1373_2_5.peg
   MetaNetX MNXR68365

6. phosphoribosylanthranilate isomerase (PRAI), EC 5.3.1.24
   N-(5-Phospho-D-ribosyl)anthranilate ⇌ 1-(2-Carboxyphenylamino)-1-deoxy-D-ribulose 5-phosphate  (cytosol)
   Genes: 1116115.3.1372_9_6.peg
   MetaNetX MNXR4422

7. indole-3-glycerol-phosphate synthase (IGPS), EC 4.1.1.48
   1-(2-Carboxyphenylamino)-1-deoxy-D-ribulose 5-phosphate + H+ → C-(3-Indolyl)-glycerol 3-phosphate + CO2 + H2O  (cytosol)
   Genes: 1116115.3.1372_9_6.peg
   MetaNetX MNXR3091

8. tryptophan synthase (indoleglycerol phosphate) (TRPS1), EC 4.2.1.20
   C-(3-Indolyl)-glycerol 3-phosphate + L-serine → Glyceraldehyde 3-phosphate + H2O + L-tryptophan  (cytosol)
   Genes: 1116115.3.1370_10.peg or 1116115.3.1371_11.peg
   MetaNetX MNXR7565

9. (1S,2R)-1-C-(indol-3-yl)glycerol 3-phosphate (TRPS3r), EC 4.2.1.20
   C-(3-Indolyl)-glycerol 3-phosphate ⇌ Glyceraldehyde 3-phosphate + Indole  (cytosol)
   Genes: (ECBCE019MS13_RS17290 and ECBCE019MS13_RS17285) or ECBCE019MS13_RS21810
   MetaNetX MNXR9546

10. tryptophan synthase (indole) (TRPS2), EC 4.2.1.122, 4.2.1.20
   Indole + L-serine → H2O + L-tryptophan  (cytosol)
   Genes: (ECBCE019MS13_RS17290 and ECBCE019MS13_RS17285) or ECBCE019MS13_RS21810

11. L-Tryptophan Decarboxy-Lyase (LTDCL), EC 4.1.1.28
   H+ + L-tryptophan → CO2 + Tryptamine  (cytosol)
   Genes: ECBCE019MS13_RS03550 or WP_001385005.1
   Rhea 30342; KEGG R00685; MetaNetX MNXR101250

12. Tryptophan 2-monooxygenase (L_TRPCOO), EC 1.13.12.3
   O2 + L-tryptophan → CO2 + H2O + Indole-3-acetamide  (cytosol)
   MetaNetX MNXR7538

13. Tryptophanase (L-tryptophan) irreversible (TRPAS2i)
   H2O + L-tryptophan → Indole + Ammonium + Pyruvate  (cytosol)

14. anthranilate synthase 2 (ANS2), EC 4.1.3.27
   chorismate + Ammonium → anthranilate + H2O + H+ + Pyruvate  (cytosol)
   Genes: (ECBCE019MS13_RS17270 and ECBCE019MS13_RS17275) or (ECBCE019MS13_RS21975 or WP_001393782.1)
   MetaNetX MNXR81688

15. 5-(2-Formylethyl)-4,6-dihydroxypicolinate: NADP+ Oxidoreductase (FEDHPNTOR)
   5-(beta-Formylethyl)-4,6-dihydroxypicolinate + H2O + NADP+ ⇌ 5-(beta-Carboxyethyl)-4,6-dihydroxypicolinate + 2 H+ + NADPH  (cytosol)
   Genes: WP_001375360.1 or ECBCE019MS13_RS06505

16. 5-(2-Formylethyl)-4,6-dihydroxypicolinate: NAD+ Oxidoreductase (FEDHPOR)
   5-(beta-Formylethyl)-4,6-dihydroxypicolinate + H2O + NAD+ ⇌ 5-(beta-Carboxyethyl)-4,6-dihydroxypicolinate + 2 H+ + NADH  (cytosol)
   Genes: ECBCE019MS13_RS06505 or WP_001375360.1

17. Catalase (HMR_4227), EC 1.11.1.6
   2 3-hydroxyanthranilate + 4 O2 → Cinnavalininate + 2 Hydrogen peroxide + 4 H+ + 2 superoxide  (cytosol)
   Genes: ECBCE019MS13_RS15225 or ECBCE019MS13_RS03620
   KEGG R02670

18. Picolinic Acid Decarboxylase (PCLAD), EC 4.1.1.45
   cis,cis-2-amino-3-(3-oxoprop-1-enyl)but-2-enedioate + H+ → 2-aminomuconate 6-semialdehyde(1-) + CO2  (cytosol)
   Genes: WP_001265681.1
   Rhea 16560; KEGG R04323; MetaNetX MNXR102410